TYR-DEG-4HPAC in Serinicoccus marinus
Subsystem of Serinicoccus-marinus (paromita98/RECONSTRUCTION-OF-GENOME-SCALE-METABOLIC-MODEL), a genome-scale metabolic model of Serinicoccus marinus. It holds 19 reactions and 4 genes.

1. Tryptamine:oxygen oxidoreductase(deaminating)(flavin-containing), EC 1.4.3.4, 1.4.3.9
   H2O + O2 + Tryptamine -> H2O2 + NH3 + Indoleacetaldehyde  (cytosol)

2. Tyramine:oxygen oxidoreductase(deaminating)(flavin-containing), EC 1.4.3.4, 1.4.3.9
   H2O + O2 + Tyramine -> H2O2 + NH3 + 4-Hydroxyphenylacetaldehyde  (cytosol)

3. 4-Hydroxyphenylacetaldehyde:NAD+ oxidoreductase, EC 1.2.1.5
   H2O + NAD + 4-Hydroxyphenylacetaldehyde <-> 2 H+ + NADH + 4-Hydroxyphenylacetate  (cytosol)
   Genes: NZ_CP043808_1_1169361_1170830 or NZ_CP043808_1_118433_117195 or NZ_CP043808_1_1233808_1234938 or NZ_CP043808_1_1243230_1244666

4. Aminoacetone:oxygen oxidoreductase(deaminating)(flavin-containing), EC 1.4.3.4, 1.4.3.9
   H2O + O2 + Aminoacetone -> H2O2 + NH3 + 2-Oxopropanal  (cytosol)

5. 4-[(1R)-2-Amino-1-hydroxyethyl]-1,2-benzenediol:oxygen oxidoreductase(deaminating)(flavin-containing), EC 1.4.3.4, 1.4.3.9
   H2O + O2 + Arterenol -> H2O2 + NH3 + 3,4-Dihydroxymandelaldehyde  (cytosol)

6. Phenethylamine:oxygen oxidoreductase (deaminating), EC 1.4.3.4, 1.4.3.9
   H2O + O2 + Phenethylamine -> H2O2 + NH3 + alpha-Tolualdehyde  (cytosol)

7. 5-Hydroxytryptamine:oxygen oxidoreductase(deaminating)(flavin-containing), EC 1.4.3.4, 1.4.3.9
   H2O + O2 + Serotonin -> H2O2 + NH3 + 5-Hydroxyindoleacetaldehyde  (cytosol)

8. 4-[(1R)-1-Hydroxy-2-(methylamino)ethyl]-1,2-benzenediol:oxygen oxidoreductase(deaminating)(flavin-containing), EC 1.4.3.4, 1.4.3.9
   H2O + O2 + L-Adrenaline -> H2O2 + Methanamine + 3,4-Dihydroxymandelaldehyde  (cytosol)

9. N-Acetylputrescine:oxygen oxidoreductase(deaminating)(flavin-containing), EC 1.4.3.4, 1.4.3.9
   H2O + O2 + N-Acetylputrescine -> H2O2 + NH3 + N4-Acetylaminobutanal  (cytosol)

10. 4-(2-Aminoethyl)-1,2-benzenediol:oxygen oxidoreductase(deaminating)(flavin-containing), EC 1.4.3.4, 1.4.3.9
   H2O + O2 + Dopamine -> H2O2 + NH3 + Protocatechuatealdehyde  (cytosol)

11. N-Methylhistamine:oxygen oxidoreductase (deaminating) (copper-containing), EC 1.4.3.4, 1.4.3.9
   H2O + O2 + 3-Methylhistamine -> H2O2 + NH3 + Methylimidazoleacetaldehyde  (cytosol)

12. 3-Methoxytyramine:oxygen oxidoreductase (deaminating) (copper-containing), EC 1.4.3.4, 1.4.3.9
   H2O + O2 + 3-Methoxytyramine -> H2O2 + NH3 + 3-Methoxy-4-hydroxyphenylacetaldehyde  (cytosol)

13. L-Normetanephrine:oxygen oxidoreductase (deaminating) (copper-containing), EC 1.4.3.4, 1.4.3.9
   H2O + O2 + L-Normetanephrine -> H2O2 + NH3 + 3-Methoxy-4-hydroxyphenylglycolaldehyde  (cytosol)

14. L-Metanephrine:oxygen oxidoreductase (deaminating) (flavin-containing), EC 1.4.3.4, 1.4.3.9
   H2O + O2 + L-Metanephrine -> H2O2 + Methanamine + 3-Methoxy-4-hydroxyphenylglycolaldehyde  (cytosol)

15. 3-Hydroxykynurenamine:oxygen oxidoreductase(deaminating)(flavin-containing), EC 1.4.3.4, 1.4.3.9
   O2 + 3-Hydroxykynurenamine -> H2O2 + NH3 + Quinoline-4,8-diol  (cytosol)

16. 5-Hydroxykynurenamine:oxygen oxidoreductase(deaminating)(flavin-containing), EC 1.4.3.4, 1.4.3.9
   O2 + 5-Hydroxykynurenamine -> H2O2 + NH3 + Quinoline-4,6-diol  (cytosol)

17. didemethylcitalopram:oxygen oxidoreductase(deaminating)(flavin-containing), EC 1.4.3.4, 1.4.3.9
   H2O + O2 + Didemethylcitalopram -> H2O2 + NH3 + Citalopram aldehyde  (cytosol)

18. Citalopram:oxygen oxidoreductase(deaminating)(flavin-containing), EC 1.4.3.4, 1.4.3.9
   H2O + O2 + Citalopram -> H2O2 + Citalopram aldehyde + (CH3)2NH  (cytosol)

19. Demethylcitalopram:oxygen oxidoreductase(deaminating)(flavin-containing), EC 1.4.3.4, 1.4.3.9
   H2O + O2 + Demethylcitalopram -> H2O2 + Methanamine + Citalopram aldehyde  (cytosol)